One subsystem of Phaeodactylum tricornutum CCAP 1055_GCF_000150955.2.seed (wupeng1998/PEAR), a genome-scale metabolic model of Phaeodactylum tricornutum: 23 reactions and 25 genes.
The model file names no subsystems; reactions are grouped by the subsystem or pathway that their identifiers have in BiGG, VMH, KEGG or MetaCyc, so a group may be only a fragment of its pathway.

1. acetyl-CoA:L-serine O-acetyltransferase, EC 2.3.1.30
   Acetyl-CoA + L-Serine -> CoA + O-Acetyl-L-serine  (cytosol)
   Genes: XP_002185632.1

2. O3-acetyl-L-serine:hydrogen-sulfide 2-amino-2-carboxyethyltransferase, EC 2.5.1.47, 2.5.1.65
   H2S + O-Acetyl-L-serine -> Acetate + L-Cysteine  (cytosol)
   Genes: XP_002177040.1 or XP_002176406.1

3. O-Acetyl-L-homoserine succinate-lyase (adding cysteine), EC 2.5.1.48
   L-Cysteine + O-Acetyl-L-homoserine <-> Acetate + H+ + Cystathionine  (cytosol)
   Genes: XP_002184681.1

4. RXN-721
   L-Cysteine + O-Acetyl-L-homoserine <-> Acetate + H+ + (2R)-2-azaniumyl-4-{[(2R)-2-azaniumyl-2-carboxylatoethyl]sulfanyl}butanoate  (cytosol)
   Genes: XP_002184681.1

5. O-Succinyl-L-homoserine succinate-lyase (adding cysteine), EC 2.5.1.48, 4.2.99.9
   L-Cysteine + O-Succinyl-L-homoserine <-> Succinate + H+ + (2R)-2-azaniumyl-4-{[(2R)-2-azaniumyl-2-carboxylatoethyl]sulfanyl}butanoate  (cytosol)
   Genes: XP_002184681.1 or XP_002180772.1

6. L-Cysteine hydrogen-sulfide-lyase (deaminating; pyruvate-forming), EC 4.1.99.1, 4.4.1.1, 4.4.1.28
   H2O + L-Cysteine -> NH3 + Pyruvate + H+ + H2S  (cytosol)
   Genes: XP_002184260.1

7. O4-succinyl-L-homoserine:hydrogen sulfide S-(3-amino-3-carboxypropyl)transferase, EC 2.5.1.-, 2.5.1.48
   H2S + O-Succinyl-L-homoserine -> Succinate + Homocysteine  (cytosol)
   Genes: XP_002184681.1 or XP_002180772.1

8. 5-Methyltetrahydropteroyltri-L-glutamate:L-homocysteine S-methyltransferase, EC 2.1.1.14
   Homocysteine + 5-Methyltetrahydropteroyltri-L-glutamate <-> L-Methionine + Tetrahydropteroyltri-L-glutamate  (cytosol)
   Genes: XP_002181110.1

9. ATP:L-methionine S-adenosyltransferase, EC 2.5.1.6
   H2O + ATP + L-Methionine -> Phosphate + PPi + S-Adenosyl-L-methionine + H+  (cytosol)
   Genes: XP_002176347.1

10. S-adenosyl-L-methionine carboxy-lyase [(5-deoxy-5-adenosyl)(3-aminopropyl)methylsulfonium-forming], EC 4.1.1.50
   S-Adenosyl-L-methionine + H+ -> CO2 + S-Adenosylmethioninamine  (cytosol)
   Genes: XP_002177188.1

11. S-Adenosylmethioninamine:putrescine 3-aminopropyltransferase, EC 2.5.1.16
   Putrescine + S-Adenosylmethioninamine -> H+ + 5-Methylthioadenosine + Spermidine  (cytosol)
   Genes: XP_002185737.1 or XP_002185179.1 or XP_002183364.1 or XP_002177326.1

12. L-methionine:oxidized-thioredoxin S-oxidoreductase, EC 1.8.4.13, 1.8.4.14
   H2O + L-Methionine + trdox <-> L-Methionine S-oxide + trdrd  (cytosol)
   Genes: XP_002177834.1 or XP_002180919.1 or XP_002182474.1 or XP_002176551.1 or XP_002177140.1

13. O-acetyl-L-homoserine acetate-lyase (L-homocysteine forming)
   H2S2O3 + O-Acetyl-L-homoserine + trdrd -> Acetate + H+ + Sulfite + Homocysteine + trdox  (cytosol)
   Genes: XP_002180772.1

14. 5-Methyltetrahydrofolate:L-homocysteine S-methyltransferase, EC 2.1.1.13
   Homocysteine + 5-Methyltetrahydrofolate <-> L-Methionine + Tetrahydrofolate  (cytosol)
   Genes: XP_002184461.1

15. S-Adenosyl-L-homocysteine hydrolase, EC 3.3.1.1
   H2O + S-Adenosyl-homocysteine <-> Homocysteine + Adenosine  (cytosol)
   Genes: XP_002177758.1

16. O-acetyl-L-homoserine:hydrogen sulfide S-(3-amino-3-carboxypropyl)transferase, EC 2.5.1.49, 4.2.99.10
   H2S + O-Acetyl-L-homoserine -> Acetate + Homocysteine  (cytosol)
   Genes: XP_002180772.1

17. L-Cysteine:2-oxoglutarate aminotransferase, EC 2.6.1.1, 2.6.1.3
   2-Oxoglutarate + L-Cysteine <-> L-Glutamate + Mercaptopyruvate  (cytosol)
   Genes: XP_002186145.1 or XP_002176258.1

18. 5-Methylthio-5-deoxy-D-ribose-1-phosphate ketol-isomerase, EC 5.3.1.23
   methylthioribose-1-phosphate <-> methylthioribulose-1-phosphate  (cytosol)
   Genes: XP_002185067.1

19. O-Succinyl-L-homoserine succinate-lyase (deaminating; 2-oxobutanoate-forming), EC 2.5.1.48, 4.3.1.-
   H2O + O-Succinyl-L-homoserine -> NH3 + Succinate + H+ + 2-Oxobutyrate  (cytosol)
   Genes: XP_002184681.1

20. Acetyl-CoA:L-homoserine O-acetyltransferase, EC 2.3.1.31
   Acetyl-CoA + L-Homoserine -> CoA + O-Acetyl-L-homoserine  (cytosol)
   Genes: XP_002184867.1

21. 5-(methylthio)-2,3-dioxopentyl-phosphate phosphohydrolase (isomerizing), EC 3.1.3.77
   H2O + 2,3-diketo5-methylthio-1-phosphopentane -> Phosphate + 1,2-dihydroxy-3-keto-5-methylthiopentene  (cytosol)
   Genes: XP_002185340.1

22. 2,3-diketo-5-methylthiopentyl-1-phosphate keto---enol-isomerase, EC 3.1.3.77, 5.3.2.5
   2,3-diketo5-methylthio-1-phosphopentane <-> 2-Hydroxy-3-keto-5-methylthiopentenyl-1-phosphate  (cytosol)
   Genes: XP_002185340.1

23. 2-hydroxy-5-(methylthio)-3-oxopent-1-enyl phosphate phosphohydrolase, EC 3.1.3.77, 3.1.3.87
   H2O + 2-Hydroxy-3-keto-5-methylthiopentenyl-1-phosphate -> Phosphate + 1,2-dihydroxy-3-keto-5-methylthiopentene  (cytosol)
   Genes: XP_002185340.1

Subsystem: Cysteine and methionine metabolism